Selenoamino acid metabolism in Homo sapiens
Subsystem of Model Exported from COBRA Toolbox (h-escoffier/MetabolicMediaLibrary), a genome-scale metabolic model of Homo sapiens. It holds 22 reactions and 27 genes.

reaction | equation | compartment | EC | gene rule | PMID
Se-Adenosylselenohomocysteine Hydrolase | H2O + Se-Adenosylselenohomocysteine -> Adenosine + Selenohomocysteine | cytoplasm | 3.3.1.1 | AHCYL2 or AHCY or AHCYL1 or AHCYL1 | -
Selanocystathionine Beta-Synthase | L-Serine + Selenohomocysteine -> H2O + Selenocystathionine | cytoplasm | 4.2.1.22 | CBS | 6461656
Selanocystathionine G-Lyase | H2O + Selenocystathionine -> Ammonium + 2-Oxobutanoate + Selenocysteine | cytoplasm | 4.4.1.1 | CTH or CTH | 6461656
Cystathionine Gamma-Lyase | H2O + Selenomethionine <-> Ammonium + 2-Oxobutanoate + Methaneselenol | cytoplasm | 4.4.1.1 | CTH | -
Selenocysteine Lyase | 1,4-Dithiothreitol + Selenocysteine -> H+ + L-Alanine + Trans-1,2-Dithiane-4,5-Diol + Selenide | cytoplasm | 4.4.1.16 | SCLY | 10692412
Selenophosphate Synthase | H2O + ATP + Selenide -> Orthophosphate + AMP + Selenophosphate | cytoplasm | 2.7.9.3 | SEPHS1 or SEPHS2 | 6461656, 8811175
Hydrogen Selenide:NADP+ Oxidoreductase | 4 H+ + 3 NADPH + Selenite <-> 3 H2O + 3 NADP+ + Selenide | cytoplasm | 1.8.1.9 | TXNRD2 or TXNRD3 or TXNRD1 | -
Selenocysteine Lyase | Pyridoxine 5-Phosphate + Selenocysteine -> H+ + L-Alanine + Pyridoxal 5-Phosphate + Selenide | cytoplasm | - | SCLY | 1483038
S-Adenosyl-L-Methionine:Thiol S-Methyltransferase | H+ + S-Adenosyl-L-Homocysteine + Se-Methyl-L-Selenocysteine <-> S-Adenosyl-L-Methionine + Selenocysteine | cytoplasm | 2.1.1.9 | - | -
Se-Adenosyl-Seleno-L-Homocysteine Nuclear Transport | Se-Adenosylselenohomocysteine [cytoplasm] <-> Se-Adenosylselenohomocysteine [nucleus] | several | - | - | -
Selenate Adenylyltransferase | H+ + ATP + Selenate -> Diphosphate + Adenylylselenate | cytoplasm | 2.7.7.4 | PAPSS1 or PAPSS2 | 10679223
Adenylyl-Selenate Kinase | ATP + Adenylylselenate -> H+ + ADP + 3-Phosphoadenylylselenate | cytoplasm | 2.7.1.25 | PAPSS1 or PAPSS2 | 10679223
HMR_7130 | NADPH + 3-Phosphoadenylylselenate -> H+ + NADP+ + Adenosine 3,5-Bismonophosphate + Selenite | cytoplasm | 3.1.1.4 | - | -
Selenomethionine Adenosyltransferase | H2O + ATP + Selenomethionine -> Orthophosphate + Diphosphate + Se-Adenosylselenomethionine | cytoplasm | 2.5.1.6 | MAT1A or (MAT2B and MAT2A) or (MAT2B and MAT2A) | -
Se-Adenosyl-Seleno-L-Methionine Nuclear Transport | Se-Adenosylselenomethionine [cytoplasm] <-> Se-Adenosylselenomethionine [nucleus] | several | - | - | -
DNA (Cytosine-5-)-Methyltransferase, Nucleus | DNA + Se-Adenosylselenomethionine -> H+ + DNA 5-Methylcytosine + Se-Adenosylselenohomocysteine | nucleus | 2.1.1.37 | TRDMT1 or DNMT3A or TRDMT1 or TRDMT1 or DNMT3A or DNMT3B or TRDMT1 or DNMT3B or DNMT3B or DNMT3A or DNMT1 or TRDMT1 or DNMT3B or DNMT3A or TRDMT1 | -
Flavin-Containing Monooxygenase | Oxygen + H+ + NADPH + Selenomethionine -> H2O + NADP+ + Selenomethionine Se-Oxide | cytoplasm | 1.14.13.8 | - | -
Methionine Synthase | 5-Methyltetrahydrofolate + Selenohomocysteine -> H+ + 5,6,7,8-Tetrahydrofolate + Selenomethionine | nucleus | 2.1.1.13 | - | -
Methionine Synthase | 5-Methyltetrahydrofolate + Selenohomocysteine -> H+ + Selenomethionine + 5,6,7,8-Tetrahydrofolate | endoplasmic_reticulum | 2.1.1.13 | - | -
Flavin-Containing Monooxygenase | Oxygen + H+ + NADPH + Selenomethionine -> H2O + NADP+ + Selenomethionine Se-Oxide | endoplasmic_reticulum | 1.14.13.8 | FMO4 or FMO3 or FMO5 or FMO1 or FMO2 | -
Se-Methyl-L-Selenocysteine Methaneselenol-Lyase (Deaminating, Pyruvate-Forming) | H2O + Se-Methyl-L-Selenocysteine -> Ammonium + Pyruvate + Methaneselenol | cytoplasm | 4.4.1.16 | SCLY | -
Selenomethionine:tRNAmet Ligase (AMP-Forming) | ATP + Selenomethionine + TRNA(Met) -> AMP + Diphosphate + Selenomethionyl-tRNA(Met) | cytoplasm | 6.1.1.10 | MARS1 or MARS2 | -